Transport, periplasmatic in Campylobacter coli BIGS0003
Subsystem of AGORA2 Campylobacter coli BIGS0003, a genome-scale metabolic model of Campylobacter coli BIGS0003, version 2.01. It holds 222 reactions.

reaction | equation | compartment | EC | gene rule | PMID
12PPD_Stex: (S)-propane-1,2-diol diffusion extracellular to periplasm | (S)-propane-1,2-diol [extracellular space] <-> (S)-propane-1,2-diol [periplasm] | several | - | - | -
12PPDtpp: S-Propane-1,2-diol facilitated transport, periplasmatic | (S)-propane-1,2-diol [periplasm] <-> (S)-propane-1,2-diol [cytosol] | several | - | - | -
2DMMQ8tex: 2-Demethylmenaquinone 8 diffusion extracellular to periplasm | 2-Demethylmenaquinone 8 [extracellular space] <-> 2-Demethylmenaquinone 8 [periplasm] | several | - | - | -
2DMMQ8abcpp: 2-Demethylmenaquinone 8 uptake via ABC transporter, periplasmatic | 2-Demethylmenaquinone 8 [periplasm] + ATP [cytosol] + H2O [cytosol] -> 2-Demethylmenaquinone 8 [cytosol] + ADP [cytosol] + H+ [cytosol] + phosphate [cytosol] | several | - | - | -
7A_CZPtex: 7-Aminoclonazepam diffusion extracellular to periplasm | 7-Aminoclonazepam [extracellular space] <-> 7-Aminoclonazepam [periplasm] | several | - | - | -
t7ACZPpp: 7-Aminoclonazepam transport, reversible, hypothetical reaction, periplasmatic | 7-Aminoclonazepam [periplasm] <-> 7-Aminoclonazepam [cytosol] | several | - | - | -
ACtex: acetate diffusion extracellular to periplasm | Acetate [extracellular space] <-> Acetate [periplasm] | several | - | - | -
ACtrpp: acetate transporter, periplasmatic | Acetate [periplasm] <-> Acetate [cytosol] | several | - | - | -
ADEtex: Adenine diffusion extracellular to periplasm | Adenine [extracellular space] <-> Adenine [periplasm] | several | - | - | -
ALAASPtex: L-alanyl-L-aspartate diffusion extracellular to periplasm | L-alanyl-L-aspartate [extracellular space] <-> L-alanyl-L-aspartate [periplasm] | several | - | - | -
ALAASPabcpp: L-alanyl-L-aspartate transport via ABC system, periplasmatic | L-alanyl-L-aspartate [periplasm] + ATP [cytosol] + H2O [cytosol] -> ADP [cytosol] + L-alanyl-L-aspartate [cytosol] + H+ [cytosol] + phosphate [cytosol] | several | - | - | -
ALAGLNtex: L-alanyl-L-glutamine diffusion extracellular to periplasm | L-alanyl-L-glutamine [extracellular space] <-> L-alanyl-L-glutamine [periplasm] | several | - | - | -
ALAGLNabcpp: L-alanyl-L-glutamine transport via ABC system, periplasmatic | L-alanyl-L-glutamine [periplasm] + ATP [cytosol] + H2O [cytosol] -> ADP [cytosol] + L-alanyl-L-glutamine [cytosol] + H+ [cytosol] + phosphate [cytosol] | several | - | - | -
ALAGLUtex: L-alanyl-L-glutamate diffusion extracellular to periplasm | L-alanyl-L-glutamate [extracellular space] <-> L-alanyl-L-glutamate [periplasm] | several | - | - | -
ALAGLUabcpp: L-alanyl-L-glutamate transport via ABC system, periplasmatic | L-alanyl-L-glutamate [periplasm] + ATP [cytosol] + H2O [cytosol] -> ADP [cytosol] + L-alanyl-L-glutamate [cytosol] + H+ [cytosol] + phosphate [cytosol] | several | - | - | -
ALAGLYtex: L-alanylglycine diffusion extracellular to periplasm | L-alanylglycine [extracellular space] <-> L-alanylglycine [periplasm] | several | - | - | -
ALAGLYabcpp: L-alanylglycine transport via ABC system, periplasmatic | L-alanylglycine [periplasm] + ATP [cytosol] + H2O [cytosol] -> ADP [cytosol] + L-alanylglycine [cytosol] + H+ [cytosol] + phosphate [cytosol] | several | - | - | -
ALAHIStex: L-alanyl-L-histidine diffusion extracellular to periplasm | L-alanyl-L-histidine [extracellular space] <-> L-alanyl-L-histidine [periplasm] | several | - | - | -
ALAHISabcpp: L-alanyl-L-histidine transport via ABC system, periplasmatic | L-alanyl-L-histidine [periplasm] + ATP [cytosol] + H2O [cytosol] -> ADP [cytosol] + L-alanyl-L-histidine [cytosol] + H+ [cytosol] + phosphate [cytosol] | several | - | - | -
ALALEUtex: L-alanyl-L-leucine diffusion extracellular to periplasm | L-alanyl-L-leucine [extracellular space] <-> L-alanyl-L-leucine [periplasm] | several | - | - | -
ALALEUabcpp: L-alanyl-L-leucine transport via ABC system, periplasmatic | L-alanyl-L-leucine [periplasm] + ATP [cytosol] + H2O [cytosol] -> ADP [cytosol] + L-alanyl-L-leucine [cytosol] + H+ [cytosol] + phosphate [cytosol] | several | - | - | -
ALATHRtex: L-alanyl-L-threonine diffusion extracellular to periplasm | L-alanyl-L-threonine [extracellular space] <-> L-alanyl-L-threonine [periplasm] | several | - | - | -
ALATHRabcpp: L-alanyl-L-threonine transport via ABC system, periplasmatic | L-alanyl-L-threonine [periplasm] + ATP [cytosol] + H2O [cytosol] -> ADP [cytosol] + L-alanyl-L-threonine [cytosol] + H+ [cytosol] + phosphate [cytosol] | several | - | - | -
ALA_Ltex: L-alanine diffusion extracellular to periplasm | L-alanine [extracellular space] <-> L-alanine [periplasm] | several | - | - | -
ALAt2rpp: L-Alanine Reversible Transport via Proton Symport, periplasmatic | L-alanine [periplasm] + H+ [periplasm] <-> L-alanine [cytosol] + H+ [cytosol] | several | - | - | -
ANZPtex: 7-Amino Nitrozepam diffusion extracellular to periplasm | 7-Amino Nitrozepam [extracellular space] <-> 7-Amino Nitrozepam [periplasm] | several | - | - | -
tANZPpp: 7-Amino Nitrozepam transport, reversible, hypothetical reaction, periplasmatic | 7-Amino Nitrozepam [periplasm] <-> 7-Amino Nitrozepam [cytosol] | several | - | - | -
ASN_Ltex: L-asparagine diffusion extracellular to periplasm | L-asparagine [extracellular space] <-> L-asparagine [periplasm] | several | - | - | -
ASNt2rpp: L-asparagine reversible transport via proton symport, periplasmatic | L-asparagine [periplasm] + H+ [periplasm] <-> L-asparagine [cytosol] + H+ [cytosol] | several | - | - | -
ASO3tex: arsenite diffusion extracellular to periplasm | arsenite [extracellular space] <-> arsenite [periplasm] | several | - | - | -
ASO3tpp: arsenite transport via diffusion, periplasmatic | arsenite [periplasm] <-> arsenite [cytosol] | several | - | - | -
ASO4tex: arsenate diffusion extracellular to periplasm | arsenate [extracellular space] <-> arsenate [periplasm] | several | - | - | -
ASO4tpp: Arsenate transport via permease, periplasmatic | arsenate [periplasm] <-> arsenate [cytosol] | several | - | - | -
ASP_Ltex: L-aspartate diffusion extracellular to periplasm | L-aspartate [extracellular space] <-> L-aspartate [periplasm] | several | - | - | -
ASPt2_3pp: L-asparate transport via proton symport (3 H), periplasmatic | L-aspartate [periplasm] + 3 H+ [periplasm] -> L-aspartate [cytosol] + 3 H+ [cytosol] | several | - | - | -
ASPt2pp: L-aspartate transport in via proton symport, periplasmatic | L-aspartate [periplasm] + H+ [periplasm] -> L-aspartate [cytosol] + H+ [cytosol] | several | - | - | -
BTNtex: Biotin diffusion extracellular to periplasm | Biotin [extracellular space] <-> Biotin [periplasm] | several | - | - | -
BZAMt2rpp: Benzamide transport via proton symport, periplasm | Benzamide [periplasm] + H+ [periplasm] <-> Benzamide [cytosol] + H+ [cytosol] | several | - | - | -
BZtepp: beta-glucuronidase reaction product export Benzoate, periplasmatic | benzoate [cytosol] -> benzoate [periplasm] | several | - | - | -
BZtex: benzoate diffusion extracellular to periplasm | benzoate [extracellular space] <-> benzoate [periplasm] | several | - | - | -
C02528tex: chenodeoxycholate diffusion extracellular to periplasm | chenodeoxycholate [extracellular space] <-> chenodeoxycholate [periplasm] | several | - | - | -
CA2tex: calcium(2+) diffusion extracellular to periplasm | calcium(2+) [extracellular space] <-> calcium(2+) [periplasm] | several | 3.6.3.8 | - | -
CAt4ipp: Calcium transport via proton antiport, irreversible, periplasmatic | calcium(2+) [periplasm] + H+ [cytosol] -> calcium(2+) [cytosol] + H+ [periplasm] | several | - | - | -
CD2abc1pp: cadmium transport out via ABC system, periplasmatic | ATP [cytosol] + Cadmium [cytosol] + H2O [cytosol] -> ADP [cytosol] + Cadmium [periplasm] + H+ [cytosol] + phosphate [cytosol] | several | - | - | -
CD2t6rpp: cadmium transport out via antiport, reversible, periplasmatic | Cadmium [cytosol] + H+ [periplasm] + potassium [periplasm] <-> Cadmium [periplasm] + H+ [cytosol] + potassium [cytosol] | several | - | - | -
CD2tex: Cadmium diffusion extracellular to periplasm | Cadmium [extracellular space] <-> Cadmium [periplasm] | several | - | - | -
Kt1rpp: potassium transport via uniport reversible (facilitated diffusion), periplasmatic | potassium [periplasm] <-> potassium [cytosol] | several | - | - | -
Kt3pp: potassium proton antiporter irreversible, periplasmatic | H+ [periplasm] + potassium [cytosol] -> H+ [cytosol] + potassium [periplasm] | several | - | - | -
Ktex: potassium diffusion extracellular to periplasm | potassium [extracellular space] <-> potassium [periplasm] | several | - | - | -
ZN2t4pp: ZN2t4, periplasmatic | H+ [periplasm] + potassium [periplasm] + Zinc [cytosol] <-> H+ [cytosol] + potassium [cytosol] + Zinc [periplasm] | several | - | - | -
ZN2tex: Zinc diffusion extracellular to periplasm | Zinc [extracellular space] <-> Zinc [periplasm] | several | - | - | -
ZNabcpp: zinc transport via ABC system, periplasmatic | ATP [cytosol] + H2O [cytosol] + Zinc [periplasm] -> ADP [cytosol] + H+ [cytosol] + phosphate [cytosol] + Zinc [cytosol] | several | 3.6.3.5 | - | -
CGLYtex: L-cysteinylglycine diffusion extracellular to periplasm | L-cysteinylglycine [extracellular space] <-> L-cysteinylglycine [periplasm] | several | - | - | -
CGLYabcpp: L-cysteinylglycine transport via ABC system, periplasmatic | ATP [cytosol] + L-cysteinylglycine [periplasm] + H2O [cytosol] -> ADP [cytosol] + L-cysteinylglycine [cytosol] + H+ [cytosol] + phosphate [cytosol] | several | - | - | -
CHLPHNCLtex: Chloramphenicol diffusion extracellular to periplasm | Chloramphenicol [extracellular space] <-> Chloramphenicol [periplasm] | several | - | - | -
tCAPpp: Chloramphenicol transport, reversible, hypothetical reaction, periplasmatic | Chloramphenicol [periplasm] <-> Chloramphenicol [cytosol] | several | - | - | -
CHOLATEtex: Cholate diffusion extracellular to periplasm | Cholate [extracellular space] <-> Cholate [periplasm] | several | - | - | -
CITtex: Citrate diffusion extracellular to periplasm | Citrate [extracellular space] <-> Citrate [periplasm] | several | - | - | -
CITt2pp: citrate transport in via proton symport, periplasmatic | Citrate [periplasm] + H+ [periplasm] -> Citrate [cytosol] + H+ [cytosol] | several | - | - | -
CLtex: Chloride diffusion extracellular to periplasm | Chloride [extracellular space] <-> Chloride [periplasm] | several | - | - | -
r2137pp: Major Facilitator(MFS) TCDB:2.A.1.14.6, periplasmatic | Chloride [periplasm] <-> Chloride [cytosol] | several | - | - | -
CO2tex: carbon dioxide diffusion extracellular to periplasm | CO2 [extracellular space] <-> CO2 [periplasm] | several | - | - | -
CO2tpp: CO2 Transporter via Diffusion, periplasmatic | CO2 [periplasm] <-> CO2 [cytosol] | several | - | - | -
COBALT2tex: Co2+ diffusion extracellular to periplasm | Co2+ [extracellular space] <-> Co2+ [periplasm] | several | - | - | -
COBALTt5pp: cobalt transport in/out via permease (no H+), periplasmatic | Co2+ [cytosol] <-> Co2+ [periplasm] | several | - | - | -
CU2tex: Cu2+ diffusion extracellular to periplasm | Cu2+ [extracellular space] <-> Cu2+ [periplasm] | several | - | - | -
Cuabcpp: Copper transport via ABC system, periplasmatic | ATP [cytosol] + Cu2+ [periplasm] + H2O [cytosol] -> ADP [cytosol] + Cu2+ [cytosol] + H+ [cytosol] + phosphate [cytosol] | several | - | - | -
Cut1pp: Copper export via ATPase, periplasmatic | ATP [cytosol] + Cu2+ [cytosol] + H2O [cytosol] -> ADP [cytosol] + Cu2+ [periplasm] + H+ [cytosol] + phosphate [cytosol] | several | - | - | -
CYS_Ltex: L-cysteine diffusion extracellular to periplasm | L-cysteine [extracellular space] <-> L-cysteine [periplasm] | several | - | - | -
CYSt2rpp: L-cysteine reversible transport via proton symport, periplasmatic | L-cysteine [periplasm] + H+ [periplasm] <-> L-cysteine [cytosol] + H+ [cytosol] | several | - | - | -
CZPtex: Clonazepam diffusion extracellular to periplasm | Clonazepam [extracellular space] <-> Clonazepam [periplasm] | several | - | - | -
tCZPpp: Clonazepam transport, reversible, hypothetical reaction, periplasmatic | Clonazepam [periplasm] <-> Clonazepam [cytosol] | several | - | - | -
DCHACtex: deoxycholic acid diffusion extracellular to periplasm | deoxycholic acid [extracellular space] <-> deoxycholic acid [periplasm] | several | - | - | -
DGCHOLtex: glycochenodeoxycholate diffusion extracellular to periplasm | glycochenodeoxycholate [extracellular space] <-> glycochenodeoxycholate [periplasm] | several | - | - | -
DMSOtex: Dimethyl sulfoxide diffusion extracellular to periplasm | Dimethyl sulfoxide [extracellular space] <-> Dimethyl sulfoxide [periplasm] | several | - | - | -
DMStex: Dimethyl sulfide diffusion extracellular to periplasm | Dimethyl sulfide [extracellular space] <-> Dimethyl sulfide [periplasm] | several | - | - | -
FE2tex: Fe2+ diffusion extracellular to periplasm | Fe2+ [extracellular space] <-> Fe2+ [periplasm] | several | - | - | -
FE2abcpp: iron (II) transport via ABC system, periplasmatic | ATP [cytosol] + Fe2+ [periplasm] + H2O [cytosol] -> ADP [cytosol] + Fe2+ [cytosol] + H+ [cytosol] + phosphate [cytosol] | several | - | - | -
FE3tex: Fe3+ diffusion extracellular to periplasm | Fe3+ [extracellular space] <-> Fe3+ [periplasm] | several | - | - | -
FE3abcpp: iron (III) transport via ABC system, periplasmatic | ATP [cytosol] + Fe3+ [periplasm] + H2O [cytosol] -> ADP [cytosol] + Fe3+ [cytosol] + H+ [cytosol] + phosphate [cytosol] | several | 3.6.3.30 | - | -
FECRMtex: Ferrichrome diffusion extracellular to periplasm | Ferrichrome [extracellular space] <-> Ferrichrome [periplasm] | several | - | - | -
FECRMabcpp: Ferrichrome transport via ABC module, periplasmatic | ATP [cytosol] + Ferrichrome [periplasm] + H2O [cytosol] -> ADP [cytosol] + Ferrichrome [cytosol] + H+ [cytosol] + phosphate [cytosol] | several | 3.6.3.34 | - | -
FUC_Ltex: L-fucose diffusion extracellular to periplasm | L-fucose [extracellular space] <-> L-fucose [periplasm] | several | - | - | -
FUCt2_1pp: L-fucose transport via proton symport (2 per proton), periplasmatic | 2 L-fucose [periplasm] + H+ [periplasm] <-> 2 L-fucose [cytosol] + H+ [cytosol] | several | - | - | -
FUMtex: Fumarate diffusion extracellular to periplasm | Fumarate [extracellular space] <-> Fumarate [periplasm] | several | - | - | -
FUMt2rpp: fumarate reversible transport via symport, periplasmatic | Fumarate [periplasm] + H+ [periplasm] <-> Fumarate [cytosol] + H+ [cytosol] | several | - | - | -
GCALDtex: glycolaldehyde diffusion extracellular to periplasm | glycolaldehyde [extracellular space] <-> glycolaldehyde [periplasm] | several | - | - | -
GCALDtpp: Glycoaldehydye reversible transport, periplasmatic | glycolaldehyde [periplasm] <-> glycolaldehyde [cytosol] | several | - | - | -
GCHOLAtex: Glycocholate diffusion extracellular to periplasm | glycocholate [extracellular space] <-> glycocholate [periplasm] | several | - | - | -
GLC_Dtex: D-glucose diffusion extracellular to periplasm | D-glucose [extracellular space] <-> D-glucose [periplasm] | several | - | - | -
GLCabcpp: D-glucose transport via ABC system, periplasmatic | ATP [cytosol] + D-glucose [periplasm] + H2O [cytosol] -> ADP [cytosol] + D-glucose [cytosol] + H+ [cytosol] + phosphate [cytosol] | several | 3.6.3.17 | - | -
GLN_Ltex: L-glutamine diffusion extracellular to periplasm | L-glutamine [extracellular space] <-> L-glutamine [periplasm] | several | - | - | -
GLNt2rpp: L-glutamine reversible transport via proton symport, periplasmatic | L-glutamine [periplasm] + H+ [periplasm] <-> L-glutamine [cytosol] + H+ [cytosol] | several | - | - | -
GLU_Ltex: L-glutamate diffusion extracellular to periplasm | L-glutamate [extracellular space] <-> L-glutamate [periplasm] | several | - | - | -
GLUt2rpp: L-glutamate transport via proton symport, reversible, periplasmatic | L-glutamate [periplasm] + H+ [periplasm] <-> L-glutamate [cytosol] + H+ [cytosol] | several | - | - | -
r1144pp: Major Facilitator (Mfs) Tcdb:2.A.18.6.3, periplasmatic | L-glutamate [periplasm] + Sodium [periplasm] -> L-glutamate [cytosol] + Sodium [cytosol] | several | - | - | -
GLYASNtex: Glycyl-L-asparagine diffusion extracellular to periplasm | Glycyl-L-asparagine [extracellular space] <-> Glycyl-L-asparagine [periplasm] | several | - | - | -
GLYASNabcpp: Glycyl-L-asparagine transport via ABC system, periplasmatic | ATP [cytosol] + Glycyl-L-asparagine [periplasm] + H2O [cytosol] -> ADP [cytosol] + Glycyl-L-asparagine [cytosol] + H+ [cytosol] + phosphate [cytosol] | several | - | - | -
GLYASPtex: Glycyl-L-aspartate diffusion extracellular to periplasm | Glycyl-L-aspartate [extracellular space] <-> Glycyl-L-aspartate [periplasm] | several | - | - | -
GLYASPabcpp: Glycyl-L-aspartate transport via ABC system, periplasmatic | ATP [cytosol] + Glycyl-L-aspartate [periplasm] + H2O [cytosol] -> ADP [cytosol] + Glycyl-L-aspartate [cytosol] + H+ [cytosol] + phosphate [cytosol] | several | - | - | -
GLYC3Ptex: Glycerol 3-phosphate diffusion extracellular to periplasm | Glycerol 3-phosphate [extracellular space] <-> Glycerol 3-phosphate [periplasm] | several | - | - | -
GLYC3Ptipp: glycerol-3-phosphate transport in via proton symport irreversible, periplasmatic | Glycerol 3-phosphate [periplasm] + H+ [periplasm] -> Glycerol 3-phosphate [cytosol] + H+ [cytosol] | several | - | - | -
GLYCYStex: Gly-Cys diffusion extracellular to periplasm | Gly-Cys [extracellular space] <-> Gly-Cys [periplasm] | several | - | - | -
GLYCYSabcpp: Gly-Cys ABC transporter, periplasmatic | ATP [cytosol] + Gly-Cys [periplasm] + H2O [cytosol] -> ADP [cytosol] + Gly-Cys [cytosol] + H+ [cytosol] + phosphate [cytosol] | several | - | - | -
GLYCtex: Glycerol diffusion extracellular to periplasm | Glycerol [extracellular space] <-> Glycerol [periplasm] | several | - | - | -
GLYCtpp: Glycerol Transport via Channel, periplasmatic | Glycerol [cytosol] <-> Glycerol [periplasm] | several | - | - | -
GLYGLNtex: Glycyl-L-glutamine diffusion extracellular to periplasm | Glycyl-L-glutamine [extracellular space] <-> Glycyl-L-glutamine [periplasm] | several | - | - | -
GLYGLNabcpp: Glycyl-L-glutamine transport via ABC system, periplasmatic | ATP [cytosol] + Glycyl-L-glutamine [periplasm] + H2O [cytosol] -> ADP [cytosol] + Glycyl-L-glutamine [cytosol] + H+ [cytosol] + phosphate [cytosol] | several | - | - | -
GLYGLUtex: Glycyl-L-glutamate diffusion extracellular to periplasm | Glycyl-L-glutamate [extracellular space] <-> Glycyl-L-glutamate [periplasm] | several | - | - | -
GLYGLUabcpp: Glycyl-L-glutamate transport via ABC system, periplasmatic | ATP [cytosol] + Glycyl-L-glutamate [periplasm] + H2O [cytosol] -> ADP [cytosol] + Glycyl-L-glutamate [cytosol] + H+ [cytosol] + phosphate [cytosol] | several | - | - | -
GLYLEUtex: Glycylleucine diffusion extracellular to periplasm | Glycylleucine [extracellular space] <-> Glycylleucine [periplasm] | several | - | - | -
GLYLEUPEPT1tcpp: Transport of Glycylleucine by the Apical Pept1 Amino Acid Transporters, periplasmatic | Glycylleucine [periplasm] + H+ [periplasm] -> Glycylleucine [cytosol] + H+ [cytosol] | several | - | - | -
GLYMETtex: Glycyl-L-methionine diffusion extracellular to periplasm | Glycyl-L-methionine [extracellular space] <-> Glycyl-L-methionine [periplasm] | several | - | - | -
GLYMETabcpp: Glycyl-L-methionine transport via ABC system, periplasmatic | ATP [cytosol] + Glycyl-L-methionine [periplasm] + H2O [cytosol] -> ADP [cytosol] + Glycyl-L-methionine [cytosol] + H+ [cytosol] + phosphate [cytosol] | several | - | - | -
GLYPHEtex: Glycylphenylalanine diffusion extracellular to periplasm | Glycylphenylalanine [extracellular space] <-> Glycylphenylalanine [periplasm] | several | - | - | -
GLYPHEabcpp: Glycyl-L-phenylalanine transport via ABC system, periplasmatic | ATP [cytosol] + Glycylphenylalanine [periplasm] + H2O [cytosol] -> ADP [cytosol] + Glycylphenylalanine [cytosol] + H+ [cytosol] + phosphate [cytosol] | several | - | - | -
GLYPROtex: Glycylproline diffusion extracellular to periplasm | Glycylproline [extracellular space] <-> Glycylproline [periplasm] | several | - | - | -
GLYPROabcpp: Glycyl-L-proline transport via ABC system, periplasmatic | ATP [cytosol] + Glycylproline [periplasm] + H2O [cytosol] -> ADP [cytosol] + Glycylproline [cytosol] + H+ [cytosol] + phosphate [cytosol] | several | - | - | -
GLYTYRtex: Glycyl-L-tyrosine diffusion extracellular to periplasm | Glycyl-L-tyrosine [extracellular space] <-> Glycyl-L-tyrosine [periplasm] | several | - | - | -
GLYTYRabcpp: Glycyl-L-tyrosine transport via ABC system, periplasmatic | ATP [cytosol] + Glycyl-L-tyrosine [periplasm] + H2O [cytosol] -> ADP [cytosol] + Glycyl-L-tyrosine [cytosol] + H+ [cytosol] + phosphate [cytosol] | several | - | - | -
GLYtex: Glycine diffusion extracellular to periplasm | Glycine [extracellular space] <-> Glycine [periplasm] | several | - | - | -
H2Otex: Water diffusion extracellular to periplasm | H2O [extracellular space] <-> H2O [periplasm] | several | - | - | -
H2Otpp: H2O Transport via Diffusion, periplasmatic | H2O [periplasm] <-> H2O [cytosol] | several | - | - | -
H2Stex: Hydrogen sulfide diffusion extracellular to periplasm | Hydrogen sulfide [extracellular space] <-> Hydrogen sulfide [periplasm] | several | - | - | -
H2Stpp: h2s transport (diffusion), periplasmatic | Hydrogen sulfide [periplasm] <-> Hydrogen sulfide [cytosol] | several | - | - | -
HG2abcpp: Mercury (Hg+2) ABC transporter, periplasmatic | ATP [cytosol] + H2O [cytosol] + Hg2+ [cytosol] -> ADP [cytosol] + H+ [cytosol] + Hg2+ [periplasm] + phosphate [cytosol] | several | - | - | -
HG2tex: Hg2+ diffusion extracellular to periplasm | Hg2+ [extracellular space] <-> Hg2+ [periplasm] | several | - | - | -
Htex: proton diffusion extracellular to periplasm | H+ [extracellular space] <-> H+ [periplasm] | several | - | - | -
ILE_Ltex: L-isoleucine diffusion extracellular to periplasm | L-isoleucine [extracellular space] <-> L-isoleucine [periplasm] | several | - | - | -
ILEabcpp: L-isoleucine transport via ABC system, periplasmatic | ATP [cytosol] + H2O [cytosol] + L-isoleucine [periplasm] -> ADP [cytosol] + H+ [cytosol] + L-isoleucine [cytosol] + phosphate [cytosol] | several | - | - | -
LAC_Dtex: D-lactate diffusion extracellular to periplasm | D-lactate [extracellular space] <-> D-lactate [periplasm] | several | - | - | -
D_LACt2pp: D-Lactate Transport via Proton Symport, periplasmatic | H+ [periplasm] + D-lactate [periplasm] <-> H+ [cytosol] + D-lactate [cytosol] | several | - | - | -
LAC_Ltex: L-lactate diffusion extracellular to periplasm | L-lactate [extracellular space] <-> L-lactate [periplasm] | several | - | - | -
L_LACt2rpp: L-Lactate Reversible Transport via Proton Symport, periplasmatic | H+ [periplasm] + L-lactate [periplasm] <-> H+ [cytosol] + L-lactate [cytosol] | several | - | - | -
LEU_Ltex: L-leucine diffusion extracellular to periplasm | L-leucine [extracellular space] <-> L-leucine [periplasm] | several | - | - | -
LEUabcpp: L-leucine transport via ABC system, periplasmatic | ATP [cytosol] + H2O [cytosol] + L-leucine [periplasm] -> ADP [cytosol] + H+ [cytosol] + L-leucine [cytosol] + phosphate [cytosol] | several | - | - | -
LEUt2rpp: L-leucine reversible transport via proton symport, periplasmatic | H+ [periplasm] + L-leucine [periplasm] <-> H+ [cytosol] + L-leucine [cytosol] | several | - | - | -
M01989tex: Glycodeoxycholic Acid diffusion extracellular to periplasm | Glycodeoxycholic Acid [extracellular space] <-> Glycodeoxycholic Acid [periplasm] | several | - | - | -
MAL_Ltex: (S)-malate(2-) diffusion extracellular to periplasm | L-malate [extracellular space] <-> L-malate [periplasm] | several | - | - | -
MALt2rpp: L-malate reversible transport via proton symport, periplasmatic | H+ [periplasm] + L-malate [periplasm] <-> H+ [cytosol] + L-malate [cytosol] | several | - | - | -
MEOHtex: methanol diffusion extracellular to periplasm | methanol [extracellular space] <-> methanol [periplasm] | several | - | - | -
MEOHt2pp: Methanol Diffusion, periplasmatic | methanol [periplasm] <-> methanol [cytosol] | several | - | - | -
METALAtex: L-methionyl-L-alanine diffusion extracellular to periplasm | L-methionyl-L-alanine [extracellular space] <-> L-methionyl-L-alanine [periplasm] | several | - | - | -
METALAabcpp: L-methionyl-L-alanine transport via ABC system, periplasmatic | ATP [cytosol] + H2O [cytosol] + L-methionyl-L-alanine [periplasm] -> ADP [cytosol] + H+ [cytosol] + L-methionyl-L-alanine [cytosol] + phosphate [cytosol] | several | - | - | -
METSOX_R_Ltex: L-methionine-R-sulfoxide diffusion extracellular to periplasm | L-methionine-R-sulfoxide [extracellular space] <-> L-methionine-R-sulfoxide [periplasm] | several | - | - | -
METSOX2abcpp: L-methionine R-oxide transport via ABC system, periplasmatic | ATP [cytosol] + H2O [cytosol] + L-methionine-R-sulfoxide [periplasm] -> ADP [cytosol] + H+ [cytosol] + L-methionine-R-sulfoxide [cytosol] + phosphate [cytosol] | several | - | - | -
METSOX_S_Ltex: L-Methionine Sulfoxide diffusion extracellular to periplasm | L-Methionine Sulfoxide [extracellular space] <-> L-Methionine Sulfoxide [periplasm] | several | - | - | -
METSOX1abcpp: L-methionine S-oxide transport via ABC system, periplasmatic | ATP [cytosol] + H2O [cytosol] + L-Methionine Sulfoxide [periplasm] -> ADP [cytosol] + H+ [cytosol] + L-Methionine Sulfoxide [cytosol] + phosphate [cytosol] | several | - | - | -
MET_Dtex: D-Methionine diffusion extracellular to periplasm | D-Methionine [extracellular space] <-> D-Methionine [periplasm] | several | - | - | -
METDabcpp: D-methionine transport via ABC system, periplasmatic | ATP [cytosol] + H2O [cytosol] + D-Methionine [periplasm] -> ADP [cytosol] + H+ [cytosol] + D-Methionine [cytosol] + phosphate [cytosol] | several | - | - | -
MET_Ltex: L-methionine diffusion extracellular to periplasm | L-methionine [extracellular space] <-> L-methionine [periplasm] | several | - | - | -
METabcpp: L-methionine transport via ABC system, periplasmatic | ATP [cytosol] + H2O [cytosol] + L-methionine [periplasm] -> ADP [cytosol] + H+ [cytosol] + L-methionine [cytosol] + phosphate [cytosol] | several | - | - | -
MG2tex: magnesium diffusion extracellular to periplasm | magnesium [extracellular space] <-> magnesium [periplasm] | several | - | - | -
MG2abcpp: magnesium transport via ABC system, periplasmatic | ATP [cytosol] + H2O [cytosol] + magnesium [periplasm] -> ADP [cytosol] + H+ [cytosol] + magnesium [cytosol] + phosphate [cytosol] | several | - | - | -
MGt5pp: magnesium transport in/out via permease (no H+), periplasmatic | magnesium [cytosol] <-> magnesium [periplasm] | several | - | - | -
MK8tpp: Menaquinone Secretion/ Uptake (Menaquinone 8), periplasmatic | Menaquinone 8 [cytosol] <-> Menaquinone 8 [periplasm] | several | - | - | -
MQN8tex: Menaquinone 8 diffusion extracellular to periplasm | Menaquinone 8 [extracellular space] <-> Menaquinone 8 [periplasm] | several | - | - | -
MN2tex: Mn2+ diffusion extracellular to periplasm | Mn2+ [extracellular space] <-> Mn2+ [periplasm] | several | - | - | -
MNt2pp: manganese transport in via proton symport, periplasmatic | H+ [periplasm] + Mn2+ [periplasm] -> H+ [cytosol] + Mn2+ [cytosol] | several | - | - | -
NA1tex: Sodium diffusion extracellular to periplasm | Sodium [extracellular space] <-> Sodium [periplasm] | several | - | - | -
NACt2rpp: Nicotinic acid transport by proton symport reversible, periplasmatic | H+ [cytosol] + Nicotinate [cytosol] <-> H+ [periplasm] + Nicotinate [periplasm] | several | - | - | -
NACtex: Nicotinate diffusion extracellular to periplasm | Nicotinate [extracellular space] <-> Nicotinate [periplasm] | several | - | - | -
NAt3_1pp: Sodium Proton Antiporter (H:Na Is 1:1), periplasmatic | H+ [periplasm] + Sodium [cytosol] <-> H+ [cytosol] + Sodium [periplasm] | several | - | - | -
NCAMt2rpp: Nicotinamide transport by proton symport reversible, periplasmatic | H+ [cytosol] + Nicotinamide [cytosol] <-> H+ [periplasm] + Nicotinamide [periplasm] | several | - | - | -
NCAMtex: Nicotinamide diffusion extracellular to periplasm | Nicotinamide [extracellular space] <-> Nicotinamide [periplasm] | several | - | - | -
NCHLPHNCLtex: Nitrosochloramphenicol diffusion extracellular to periplasm | Nitrosochloramphenicol [extracellular space] <-> Nitrosochloramphenicol [periplasm] | several | - | - | -
tNCAPpp: Nitrosochloramphenicol transport, reversible, hypothetical reaction, periplasmatic | Nitrosochloramphenicol [periplasm] <-> Nitrosochloramphenicol [cytosol] | several | - | - | -
NH4tbpp: Transport of Ammonium ion, periplasmatic | Ammonium [periplasm] <-> Ammonium [cytosol] | several | - | - | -
NH4tex: Ammonium diffusion extracellular to periplasm | Ammonium [extracellular space] <-> Ammonium [periplasm] | several | - | - | -
NMNtex: NMN diffusion extracellular to periplasm | NMN [extracellular space] <-> NMN [periplasm] | several | - | - | -
NO2tex: Nitrite diffusion extracellular to periplasm | Nitrite [extracellular space] <-> Nitrite [periplasm] | several | - | - | -
NO3tex: Nitrate diffusion extracellular to periplasm | Nitrate [extracellular space] <-> Nitrate [periplasm] | several | - | - | -
NZPtex: Nitrazepam, Benzalin, Neozepam diffusion extracellular to periplasm | Nitrazepam, Benzalin, Neozepam [extracellular space] <-> Nitrazepam, Benzalin, Neozepam [periplasm] | several | - | - | -
tNZPpp: Nitrazepam transport, reversible, hypothetical reaction, periplasmatic | Nitrazepam, Benzalin, Neozepam [periplasm] <-> Nitrazepam, Benzalin, Neozepam [cytosol] | several | - | - | -
O2t5ipp: O2 transport in via diffusion, periplasmatic | O2 [periplasm] -> O2 [cytosol] | several | - | - | -
O2tex: O2 diffusion extracellular to periplasm | O2 [extracellular space] <-> O2 [periplasm] | several | - | - | -
PBtex: Lead diffusion extracellular to periplasm | Lead [extracellular space] <-> Lead [periplasm] | several | - | - | -
PBtpp: Lead (Pb+2) ABC transporter, periplasmatic | ATP [cytosol] + H2O [cytosol] + Lead [cytosol] -> ADP [cytosol] + H+ [cytosol] + Lead [periplasm] + phosphate [cytosol] | several | - | - | -
PCRESOLtex: p-Cresol diffusion extracellular to periplasm | p-Cresol [extracellular space] <-> p-Cresol [periplasm] | several | - | - | -
PCRESOLt2rpp: p-cresol transport via proton symport, periplasmatic | H+ [periplasm] + p-Cresol [periplasm] <-> H+ [cytosol] + p-Cresol [cytosol] | several | - | - | -
PHEMEtex: Protoheme diffusion extracellular to periplasm | Protoheme [extracellular space] <-> Protoheme [periplasm] | several | - | - | -
HEMEtipp: Heme transport via ABC system, periplasmatic | ATP [cytosol] + H2O [cytosol] + Protoheme [periplasm] -> ADP [cytosol] + H+ [cytosol] + Protoheme [cytosol] + phosphate [cytosol] | several | - | - | -
PIMEtex: Pimelate diffusion extracellular to periplasm | Pimelate [extracellular space] <-> Pimelate [periplasm] | several | - | - | -
PIMEtrpp: pimelate transport via diffusion, reversible, periplasmatic | Pimelate [periplasm] <-> Pimelate [cytosol] | several | - | - | -
PIabcpp: phosphate transport via ABC system, periplasmatic | ATP [cytosol] + H2O [cytosol] + phosphate [periplasm] -> ADP [cytosol] + H+ [cytosol] + 2 phosphate [cytosol] | several | - | - | -
PIt6bipp: PIt6b irreversible, periplasmatic | H+ [periplasm] + phosphate [periplasm] -> H+ [cytosol] + phosphate [cytosol] | several | - | - | -
PIt7irpp: PIt7ir, periplasmatic | 3 Sodium [periplasm] + phosphate [periplasm] -> 3 Sodium [cytosol] + phosphate [cytosol] | several | - | - | -
PItex: hydrogenphosphate diffusion extracellular to periplasm | phosphate [extracellular space] <-> phosphate [periplasm] | several | - | - | -
PNTO_Rtex: (R)-Pantothenate diffusion extracellular to periplasm | (R)-Pantothenate [extracellular space] <-> (R)-Pantothenate [periplasm] | several | - | - | -
PNTOt4pp: Pantothenate sodium symporter, periplasmatic | Sodium [periplasm] + (R)-Pantothenate [periplasm] -> Sodium [cytosol] + (R)-Pantothenate [cytosol] | several | - | - | -
PPAt2rpp: Propionate transport via proton symport reversible, periplasmatic | H+ [cytosol] + Propionate [cytosol] <-> H+ [periplasm] + Propionate [periplasm] | several | - | - | -
PPAtex: propionate diffusion extracellular to periplasm | Propionate [extracellular space] <-> Propionate [periplasm] | several | - | - | -
PPIt2epp: Diphosphate export via proton symport, periplasmatic | H+ [cytosol] + Diphosphate [cytosol] -> H+ [periplasm] + Diphosphate [periplasm] | several | - | - | -
PPItex: Diphosphate diffusion extracellular to periplasm | Diphosphate [extracellular space] <-> Diphosphate [periplasm] | several | - | - | -
PRO_Ltex: L-proline diffusion extracellular to periplasm | L-proline [extracellular space] <-> L-proline [periplasm] | several | - | - | -
PROPAT4tepp: Transport of Proline via Pat4, periplasmatic | L-proline [periplasm] <-> L-proline [cytosol] | several | - | - | -
PROt2pp: L proline transport in via proton symport, periplasmatic | H+ [periplasm] + L-proline [periplasm] -> H+ [cytosol] + L-proline [cytosol] | several | - | - | -
PROt4pp: Na+/Proline-L Symporter, periplasmatic | Sodium [periplasm] + L-proline [periplasm] -> Sodium [cytosol] + L-proline [cytosol] | several | - | - | -
PYRtex: pyruvate diffusion extracellular to periplasm | Pyruvate [extracellular space] <-> Pyruvate [periplasm] | several | - | - | -
PYRt2rpp: Transport of Pyruvate Reversible via Proton Symport, periplasmatic | H+ [periplasm] + Pyruvate [periplasm] <-> H+ [cytosol] + Pyruvate [cytosol] | several | - | - | -
RIBFLVtex: Riboflavin diffusion extracellular to periplasm | Riboflavin [extracellular space] <-> Riboflavin [periplasm] | several | - | - | -
RIBFLVt2rpp: riboflavin transport in via proton symport reversible, periplasmatic | H+ [periplasm] + Riboflavin [periplasm] <-> H+ [cytosol] + Riboflavin [cytosol] | several | - | - | -
SER_Ltex: L-serine diffusion extracellular to periplasm | L-serine [extracellular space] <-> L-serine [periplasm] | several | - | - | -
r2471pp: Major Facilitator (Mfs) Tcdb:2.A.18.8.1, periplasmatic | H+ [periplasm] + L-serine [periplasm] -> H+ [cytosol] + L-serine [cytosol] | several | - | - | -
r2526pp: Major Facilitator (Mfs) Tcdb:2.A.1.44.1, periplasmatic | L-serine [periplasm] <-> L-serine [cytosol] | several | - | - | -
SO4tex: sulfate diffusion extracellular to periplasm | sulfate [extracellular space] <-> sulfate [periplasm] | several | - | - | -
SO4t2pp: sulfate transport in via proton symport, periplasmatic | H+ [periplasm] + sulfate [periplasm] <-> H+ [cytosol] + sulfate [cytosol] | several | - | - | -
SPMDtex: Spermidine diffusion extracellular to periplasm | Spermidine [extracellular space] <-> Spermidine [periplasm] | several | - | - | -
SPMDabcpp: spermidine transport via ABC system, periplasmatic | ATP [cytosol] + H2O [cytosol] + Spermidine [periplasm] -> ADP [cytosol] + H+ [cytosol] + phosphate [cytosol] + Spermidine [cytosol] | several | 3.6.3.31 | - | -
SUCCtex: Succinate diffusion extracellular to periplasm | Succinate [extracellular space] <-> Succinate [periplasm] | several | - | - | -
SUCCt2_3pp: Succintate transport via proton symport (3 H), periplasmatic | 3 H+ [periplasm] + Succinate [periplasm] -> 3 H+ [cytosol] + Succinate [cytosol] | several | - | - | -
SUCCt2rpp: succinate transport via proton symport, periplasmatic | H+ [periplasm] + Succinate [periplasm] <-> H+ [cytosol] + Succinate [cytosol] | several | - | - | -
TAURtex: Taurine diffusion extracellular to periplasm | Taurine [extracellular space] <-> Taurine [periplasm] | several | - | - | -
TCHOLAtex: Taurocholate diffusion extracellular to periplasm | taurocholate [extracellular space] <-> taurocholate [periplasm] | several | - | - | -
TDCHOLAtex: taurochenodeoxycholate diffusion extracellular to periplasm | taurochenodeoxycholate [extracellular space] <-> taurochenodeoxycholate [periplasm] | several | - | - | -
TDECHOLAtex: Taurodeoxycholic acid diffusion extracellular to periplasm | Taurodeoxycholic acid [extracellular space] <-> Taurodeoxycholic acid [periplasm] | several | - | - | -
THMMPtex: Thiamin monophosphate diffusion extracellular to periplasm | Thiamin monophosphate [extracellular space] <-> Thiamin monophosphate [periplasm] | several | - | - | -
THMMPt2pp: Thiamin monophosphate transport in via proton symport, irreversible, periplasmatic | H+ [periplasm] + Thiamin monophosphate [periplasm] <-> H+ [cytosol] + Thiamin monophosphate [cytosol] | several | - | - | -
THMtex: Thiamin diffusion extracellular to periplasm | Thiamin [extracellular space] <-> Thiamin [periplasm] | several | - | - | -
THMabcpp: thiamine transport via ABC system, periplasmatic | ATP [cytosol] + H2O [cytosol] + Thiamin [periplasm] -> ADP [cytosol] + H+ [cytosol] + phosphate [cytosol] + Thiamin [cytosol] | several | - | - | -
VAL_Ltex: L-valine diffusion extracellular to periplasm | L-valine [extracellular space] <-> L-valine [periplasm] | several | - | - | -
VALabcpp: L-valine transport via ABC system, periplasmatic | ATP [cytosol] + H2O [cytosol] + L-valine [periplasm] -> ADP [cytosol] + H+ [cytosol] + phosphate [cytosol] + L-valine [cytosol] | several | - | - | -